One subsystem of AGORA2 Acinetobacter baumannii OIFC065, a genome-scale metabolic model of Acinetobacter baumannii OIFC065, version 2.01: 131 reactions and 28 genes.

- 10-methyl-trans-undec-2-enoyl-ACP + H+ + NADH -> 10-methyl-undecanoyl-ACP + NAD+ in the cytosol. 10-methyl-trans-undec-2-enoyl-ACPNAD+ oxidoreductase (A-specific) (EC 1.3.1.9), encoded by ACIN5065_RS18880.
- 10-methyl-undecanoyl-ACP + H+ + Malonyl-[acyl-carrier protein] -> 12-methyl-3-oxo-tridecanoyl-ACP + acyl carrier protein + CO2 in the cytosol. 10-methyl-undecanoyl-ACPmalonyl-[acyl-carrier-protein] C-acyltransferase (decarboxylating) (EC 2.3.1.41), encoded by ACIN5065_RS18430 and unknown gene.
- 12-methyl-3-oxo-tridecanoyl-ACP + H+ + NADPH <-> 12-methyl-3-hydroxy-tridecanoyl-ACP + NADP+ in the cytosol. 12-methyl-3-oxo-tridecanoyl-ACPNADP+ oxidoreductase (EC 1.1.1.100), encoded by ACIN5065_RS16500 or ACIN5065_RS15380 or ACIN5065_RS17285 or ACIN5065_RS15315 or ACIN5065_RS20285.
- acyl carrier protein + CO2 + H2O + Myristoyl-ACP (n-C14:0ACP) + 2 NADP+ -> Dodecanoyl-ACP (n-C12:0ACP) + 3 H+ + Malonyl-[acyl-carrier protein] + 2 NADPH in the cytosol. Fatty-acyl-ACP synthase (n-C14:0ACP), reversed, no gene assigned.
- Dodecanoyl-ACP (n-C12:0ACP) + H+ + Malonyl-[acyl-carrier protein] -> 3-Oxotetradecanoyl-[acyl-carrier protein] + acyl carrier protein + CO2 in the cytosol. 3-oxoacyl-[acyl-carrier-protein] synthase (n-C14:0) (EC 2.3.1.41), encoded by (unknown gene and ACIN5065_RS18430) or (ACIN5065_RS16705 or ACIN5065_RS05065).
- 3-Oxotetradecanoyl-[acyl-carrier protein] + H+ + NADPH <-> (R)-3-Hydroxytetradecanoyl-[acyl-carrier protein] + NADP+ in the cytosol. 3-oxoacyl-[acyl-carrier-protein] reductase (n-C14:0) (EC 1.1.1.100), encoded by ACIN5065_RS20285 or ACIN5065_RS15315 or ACIN5065_RS17285 or ACIN5065_RS15380 or ACIN5065_RS16500.
- (R)-3-Hydroxytetradecanoyl-[acyl-carrier protein] -> H2O + trans-Tetradec-2-enoyl-[acyl-carrier protein] in the cytosol. 3-hydroxyacyl-[acyl-carrier-protein] dehydratase (n-C14:0) (EC 4.2.1.59), no gene assigned.
- H+ + NADH + trans-Tetradec-2-enoyl-[acyl-carrier protein] -> Myristoyl-ACP (n-C14:0ACP) + NAD+ in the cytosol. enoyl-[acyl-carrier-protein] reductase (NADH) (n-C14:0) (EC 1.3.1.9), encoded by ACIN5065_RS18880.
- H+ + Malonyl-[acyl-carrier protein] + Myristoyl-ACP (n-C14:0ACP) -> 3-Oxohexadecanoyl-[acyl-carrier protein] + acyl carrier protein + CO2 in the cytosol. 3-oxoacyl-[acyl-carrier-protein] synthase (n-C16:0) (EC 2.3.1.41), encoded by (unknown gene and ACIN5065_RS18430) or (ACIN5065_RS16705 or ACIN5065_RS05065).
- 3-Oxohexadecanoyl-[acyl-carrier protein] + H+ + NADPH <-> R-3-hydroxypalmitoyl-[acyl-carrier protein] + NADP+ in the cytosol. 3-oxoacyl-[acyl-carrier-protein] reductase (n-C16:0) (EC 1.1.1.100), encoded by ACIN5065_RS15380 or ACIN5065_RS17285 or ACIN5065_RS15315 or ACIN5065_RS20285 or ACIN5065_RS16500.
- H+ + Malonyl-[acyl-carrier protein] + Octanoyl-ACP (n-C8:0ACP) -> 3-Oxodecanoyl-[acyl-carrier protein] + acyl carrier protein + CO2 in the cytosol. 3-oxoacyl-[acyl-carrier-protein] synthase (n-C10:0) (EC 2.3.1.41), encoded by (ACIN5065_RS18430 and unknown gene) or (ACIN5065_RS05065 or ACIN5065_RS16705).
- 3-Oxodecanoyl-[acyl-carrier protein] + H+ + NADPH <-> (R)-3-Hydroxydecanoyl-[acyl-carrier protein] + NADP+ in the cytosol. 3-oxoacyl-[acyl-carrier-protein] reductase (n-C10:0) (EC 1.1.1.100), encoded by ACIN5065_RS15380 or ACIN5065_RS17285 or ACIN5065_RS20285 or ACIN5065_RS15315 or ACIN5065_RS16500.
- (R)-3-Hydroxydecanoyl-[acyl-carrier protein] -> H2O + trans-Dec-2-enoyl-[acyl-carrier protein] in the cytosol. 3-hydroxyacyl-[acyl-carrier-protein] dehydratase (n-C10:0) (EC 4.2.1.59), no gene assigned.
- H+ + NADH + trans-Dec-2-enoyl-[acyl-carrier protein] -> Decanoyl-ACP (n-C10:0ACP) + NAD+ in the cytosol. enoyl-[acyl-carrier-protein] reductase (NADH) (n-C10:0) (EC 1.3.1.9), encoded by ACIN5065_RS18880.
- Decanoyl-ACP (n-C10:0ACP) + H+ + Malonyl-[acyl-carrier protein] -> 3-Oxododecanoyl-[acyl-carrier protein] + acyl carrier protein + CO2 in the cytosol. 3-oxoacyl-[acyl-carrier-protein] synthase (n-C12:0) (EC 2.3.1.41), encoded by (ACIN5065_RS18430 and unknown gene) or (ACIN5065_RS05065 or ACIN5065_RS16705).
- 3-Oxododecanoyl-[acyl-carrier protein] + H+ + NADPH <-> (R)-3-Hydroxydodecanoyl-[acyl-carrier protein] + NADP+ in the cytosol. 3-oxoacyl-[acyl-carrier-protein] reductase (n-C12:0) (EC 1.1.1.100), encoded by ACIN5065_RS20285 or ACIN5065_RS15315 or ACIN5065_RS15380 or ACIN5065_RS17285 or ACIN5065_RS16500.
- (R)-3-Hydroxydodecanoyl-[acyl-carrier protein] -> H2O + trans-Dodec-2-enoyl-[acyl-carrier protein] in the cytosol. 3-hydroxyacyl-[acyl-carrier-protein] dehydratase (n-C12:0) (EC 4.2.1.59), no gene assigned.
- H+ + NADH + trans-Dodec-2-enoyl-[acyl-carrier protein] -> Dodecanoyl-ACP (n-C12:0ACP) + NAD+ in the cytosol. enoyl-[acyl-carrier-protein] reductase (NADH) (n-C12:0) (EC 1.3.1.9), encoded by ACIN5065_RS18880.
- 10-methyl-dodecanoyl-ACP + H+ + Malonyl-[acyl-carrier protein] -> 12-methyl-3-oxo-tetra-decanoyl-ACP + acyl carrier protein + CO2 in the cytosol. 10-methyl-dodecanoyl-ACPmalonyl-[acyl-carrier-protein] C-acyltransferase (decarboxylating) (EC 2.3.1.41), encoded by unknown gene and ACIN5065_RS18430.
- 12-methyl-3-oxo-tetra-decanoyl-ACP + H+ + NADPH <-> 12-methyl-3-hydroxy-tetra-decanoyl-ACP + NADP+ in the cytosol. 12-methyl-3-oxo-tetra-decanoyl-ACPNADP+ oxidoreductase (EC 1.1.1.100), encoded by ACIN5065_RS16500 or ACIN5065_RS15315 or ACIN5065_RS20285 or ACIN5065_RS15380 or ACIN5065_RS17285.
- 12-methyl-3-hydroxy-tetra-decanoyl-ACP -> 12-methyl-trans-tetra-dec-2-enoyl-ACP + H2O in the cytosol. 12-methyl-3-hydroxy-tetra-decanoyl-ACP hydro-lyase (EC 4.2.1.59), no gene assigned.
- 12-methyl-trans-tetra-dec-2-enoyl-ACP + H+ + NADH -> 12-methyl-tetra-decanoyl-ACP + NAD+ in the cytosol. 12-methyl-trans-tetra-dec-2-enoyl-ACPNAD+ oxidoreductase (A-specific) (EC 1.3.1.9), encoded by ACIN5065_RS18880.
- 12-methyl-tetra-decanoyl-ACP + H+ + Malonyl-[acyl-carrier protein] -> 14-methyl-3-oxo-hexa-decanoyl-ACP + acyl carrier protein + CO2 in the cytosol. 12-methyl-tetra-decanoyl-ACPmalonyl-[acyl-carrier-protein] C-acyltransferase (decarboxylating) (EC 2.3.1.41), encoded by unknown gene and ACIN5065_RS18430.
- 14-methyl-3-oxo-hexa-decanoyl-ACP + H+ + NADPH <-> 14-methyl-3-hydroxy-hexa-decanoyl-ACP + NADP+ in the cytosol. 14-methyl-3-oxo-hexa-decanoyl-ACPNADP+ oxidoreductase (EC 1.1.1.100), encoded by ACIN5065_RS15315 or ACIN5065_RS20285 or ACIN5065_RS17285 or ACIN5065_RS15380 or ACIN5065_RS16500.
- 14-methyl-3-hydroxy-hexa-decanoyl-ACP -> 14-methyl-trans-hexa-dec-2-enoyl-ACP + H2O in the cytosol. 14-methyl-3-hydroxy-hexa-decanoyl-ACP hydro-lyase (EC 4.2.1.59), no gene assigned.
- 14-methyl-trans-hexa-dec-2-enoyl-ACP + H+ + NADH -> 14-methyl-hexa-decanoyl-ACP + NAD+ in the cytosol. 14-methyl-trans-hexa-dec-2-enoyl-ACPNAD+ oxidoreductase (A-specific) (EC 1.3.1.9), encoded by ACIN5065_RS18880.
- 11-methyl-dodecanoyl-ACP + H+ + Malonyl-[acyl-carrier protein] -> 13-methyl-3-oxo-tetra-decanoyl-ACP + acyl carrier protein + CO2 in the cytosol. 11-methyl-dodecanoyl-ACPmalonyl-[acyl-carrier-protein] C-acyltransferase (decarboxylating) (EC 2.3.1.41), encoded by ACIN5065_RS18430 and unknown gene.
- 13-methyl-3-oxo-tetra-decanoyl-ACP + H+ + NADPH <-> 13-methyl-3-hydroxy-tetra-decanoyl-ACP + NADP+ in the cytosol. 13-methyl-3-oxo-tetra-decanoyl-ACPNADP+ oxidoreductase (EC 1.1.1.100), encoded by ACIN5065_RS15380 or ACIN5065_RS17285 or ACIN5065_RS20285 or ACIN5065_RS15315 or ACIN5065_RS16500.
- 13-methyl-3-hydroxy-tetra-decanoyl-ACP -> 13-methyl-trans-tetra-dec-2-enoyl-ACP + H2O in the cytosol. 13-methyl-3-hydroxy-tetra-decanoyl-ACP hydro-lyase (EC 4.2.1.59), no gene assigned.
- 13-methyl-trans-tetra-dec-2-enoyl-ACP + H+ + NADH -> 13-methyl-tetra-decanoyl-ACP + NAD+ in the cytosol. 13-methyl-trans-tetra-dec-2-enoyl-ACPNAD+ oxidoreductase (A-specific) (EC 1.3.1.9), encoded by ACIN5065_RS18880.
- 13-methyl-tetra-decanoyl-ACP + H+ + Malonyl-[acyl-carrier protein] -> 15-methyl-3-oxo-hexa-decanoyl-ACP + acyl carrier protein + CO2 in the cytosol. 13-methyl-tetra-decanoyl-ACPmalonyl-[acyl-carrier-protein] C-acyltransferase (decarboxylating) (EC 2.3.1.41), encoded by unknown gene and ACIN5065_RS18430.
- 15-methyl-3-oxo-hexa-decanoyl-ACP + H+ + NADPH <-> 15-methyl-3-hydroxy-hexa-decanoyl-ACP + NADP+ in the cytosol. 15-methyl-3-oxo-hexa-decanoyl-ACPNADP+ oxidoreductase (EC 1.1.1.100), encoded by ACIN5065_RS15380 or ACIN5065_RS17285 or ACIN5065_RS15315 or ACIN5065_RS20285 or ACIN5065_RS16500.
- 15-methyl-3-hydroxy-hexa-decanoyl-ACP -> 15-methyl-trans-hexa-dec-2-enoyl-ACP + H2O in the cytosol. 15-methyl-3-hydroxy-hexa-decanoyl-ACP hydro-lyase (EC 4.2.1.59), no gene assigned.
- 15-methyl-trans-hexa-dec-2-enoyl-ACP + H+ + NADH -> 15-methyl-hexa-decanoyl-ACP + NAD+ in the cytosol. 15-methyl-trans-hexa-dec-2-enoyl-ACPNAD+ oxidoreductase (A-specific) (EC 1.3.1.9), encoded by ACIN5065_RS18880.
- 12-methyl-tridecanoyl-ACP + H+ + Malonyl-[acyl-carrier protein] -> 14-methyl-3-oxo-pentadecanoyl-ACP + acyl carrier protein + CO2 in the cytosol. 12-methyl-tridecanoyl-ACPmalonyl-[acyl-carrier-protein] C-acyltransferase (decarboxylating) (EC 2.3.1.41), encoded by ACIN5065_RS18430 and unknown gene.
- 14-methyl-3-oxo-pentadecanoyl-ACP + H+ + NADPH <-> 14-methyl-3-hydroxy-pentadecanoyl-ACP + NADP+ in the cytosol. 14-methyl-3-oxo-pentadecanoyl-ACPNADP+ oxidoreductase (EC 1.1.1.100), encoded by ACIN5065_RS20285 or ACIN5065_RS15315 or ACIN5065_RS17285 or ACIN5065_RS15380 or ACIN5065_RS16500.
- H+ + Malonyl-[acyl-carrier protein] + Palmitoyl-ACP (n-C16:0ACP) -> 3-Oxooctadecanoyl-[acyl-carrier protein] + acyl carrier protein + CO2 in the cytosol. 3-oxoacyl-[acyl-carrier-protein] synthase (n-C18:0) (EC 2.3.1.41), encoded by unknown gene and ACIN5065_RS18430.
- 3-Oxooctadecanoyl-[acyl-carrier protein] + H+ + NADPH <-> (R)-3-Hydroxyoctadecanoyl-[acyl-carrier protein] + NADP+ in the cytosol. 3-oxoacyl-[acyl-carrier-protein] reductase (n-C18:0) (EC 1.1.1.100), encoded by ACIN5065_RS16500 or ACIN5065_RS17285 or ACIN5065_RS15380 or ACIN5065_RS15315 or ACIN5065_RS20285.
- (R)-3-Hydroxyoctadecanoyl-[acyl-carrier protein] -> H2O + trans-octadec-2-enoyl-[acyl-carrier protein] in the cytosol. 3-hydroxyacyl-[acyl-carrier-protein] dehydratase (n-C18:0) (EC 4.2.1.59), no gene assigned.
- H+ + NADH + trans-octadec-2-enoyl-[acyl-carrier protein] -> NAD+ + Octadecanoyl-ACP (n-C18:0ACP) in the cytosol. enoyl-[acyl-carrier-protein] reductase (NADH) (n-C18:0) (EC 1.3.1.9), encoded by ACIN5065_RS18880.
- 2-methylpropionyl-ACP,isobutyryl-ACP + H+ + Malonyl-[acyl-carrier protein] -> 4-methyl-3-oxo-pentanoyl-ACP + acyl carrier protein + CO2 in the cytosol. 2-methylpropionyl-ACPmalonyl-[acyl-carrier-protein] C-acyltransferase (decarboxylating) (EC 2.3.1.41), encoded by unknown gene and ACIN5065_RS18430.
- 4-methyl-3-oxo-pentanoyl-ACP + H+ + NADPH <-> 4-methyl-3-hydroxy-pentanoyl-ACP + NADP+ in the cytosol. 4-methyl-3-oxo-pentanoyl-ACPNADP+ oxidoreductase (EC 1.1.1.100), encoded by ACIN5065_RS16500 or ACIN5065_RS15380 or ACIN5065_RS17285 or ACIN5065_RS20285 or ACIN5065_RS15315.
- 3-methylbutanoyl-ACP,isovaleryl-ACP + H+ + Malonyl-[acyl-carrier protein] -> 5-methyl-3-oxo-hexanoyl-ACP + acyl carrier protein + CO2 in the cytosol. 3-methylbutanoyl-ACPmalonyl-[acyl-carrier-protein] C-acyltransferase (decarboxylating) (EC 2.3.1.41), encoded by ACIN5065_RS18430 and unknown gene.
- 5-methyl-3-oxo-hexanoyl-ACP + H+ + NADPH <-> 5-methyl-3-hydroxy-hexanoyl-ACP + NADP+ in the cytosol. 5-methyl-3-oxo-hexanoyl-ACPNADP+ oxidoreductase (EC 1.1.1.100), encoded by ACIN5065_RS16500 or ACIN5065_RS15380 or ACIN5065_RS17285 or ACIN5065_RS15315 or ACIN5065_RS20285.
- 5-methyl-3-hydroxy-hexanoyl-ACP -> 5-methyl-trans-hex-2-enoyl-ACP + H2O in the cytosol. 5-methyl-3-hydroxy-hexanoyl-ACP hydro-lyase (EC 4.2.1.59), no gene assigned.
- 5-methyl-trans-hex-2-enoyl-ACP + H+ + NADH -> 5-methyl-hexanoyl-ACP + NAD+ in the cytosol. 5-methyl-trans-hex-2-enoyl-ACPNAD+ oxidoreductase (A-specific) (EC 1.3.1.9), encoded by ACIN5065_RS18880.
- 5-methyl-hexanoyl-ACP + H+ + Malonyl-[acyl-carrier protein] -> 7-methyl-3-oxo-octanoyl-ACP + acyl carrier protein + CO2 in the cytosol. 5-methyl-hexanoyl-ACPmalonyl-[acyl-carrier-protein] C-acyltransferase (decarboxylating) (EC 2.3.1.41), encoded by unknown gene and ACIN5065_RS18430.
- 7-methyl-3-oxo-octanoyl-ACP + H+ + NADPH <-> 7-methyl-3-hydroxy-octanoyl-ACP + NADP+ in the cytosol. 7-methyl-3-oxo-octanoyl-ACPNADP+ oxidoreductase (EC 1.1.1.100), encoded by ACIN5065_RS16500 or ACIN5065_RS15380 or ACIN5065_RS17285 or ACIN5065_RS20285 or ACIN5065_RS15315.
- 7-methyl-3-hydroxy-octanoyl-ACP -> 7-methyl-trans-oct-2-enoyl-ACP + H2O in the cytosol. 7-methyl-3-hydroxy-octanoyl-ACP hydro-lyase (EC 4.2.1.59), no gene assigned.
- 7-methyl-trans-oct-2-enoyl-ACP + H+ + NADH -> 7-methyl-octanoyl-ACP + NAD+ in the cytosol. 7-methyl-trans-oct-2-enoyl-ACPNAD+ oxidoreductase (A-specific) (EC 1.3.1.9), encoded by ACIN5065_RS18880.
- 7-methyl-octanoyl-ACP + H+ + Malonyl-[acyl-carrier protein] -> 9-methyl-3-oxo-decanoyl-ACP + acyl carrier protein + CO2 in the cytosol. 7-methyl-octanoyl-ACPmalonyl-[acyl-carrier-protein] C-acyltransferase (decarboxylating) (EC 2.3.1.41), encoded by ACIN5065_RS18430 and unknown gene.
- 9-methyl-3-oxo-decanoyl-ACP + H+ + NADPH <-> 9-methyl-3-hydroxy-decanoyl-ACP + NADP+ in the cytosol. 9-methyl-3-oxo-decanoyl-ACPNADP+ oxidoreductase (EC 1.1.1.100), encoded by ACIN5065_RS16500 or ACIN5065_RS20285 or ACIN5065_RS15315 or ACIN5065_RS17285 or ACIN5065_RS15380.
- 9-methyl-3-hydroxy-decanoyl-ACP -> 9-methyl-trans-dec-2-enoyl-ACP + H2O in the cytosol. 9-methyl-3-hydroxy-decanoyl-ACP hydro-lyase (EC 4.2.1.59), no gene assigned.
- 9-methyl-trans-dec-2-enoyl-ACP + H+ + NADH -> 9-methyl-decanoyl-ACP + NAD+ in the cytosol. 9-methyl-trans-dec-2-enoyl-ACPNAD+ oxidoreductase (A-specific) (EC 1.3.1.9), encoded by ACIN5065_RS18880.
- 9-methyl-decanoyl-ACP + H+ + Malonyl-[acyl-carrier protein] -> 11-methyl-3-oxo-dodecanoyl-ACP + acyl carrier protein + CO2 in the cytosol. 9-methyl-decanoyl-ACPmalonyl-[acyl-carrier-protein] C-acyltransferase (decarboxylating) (EC 2.3.1.41), encoded by unknown gene and ACIN5065_RS18430.
- 11-methyl-3-oxo-dodecanoyl-ACP + H+ + NADPH <-> 11-methyl-3-hydroxy-dodecanoyl-ACP + NADP+ in the cytosol. 11-methyl-3-oxo-dodecanoyl-ACPNADP+ oxidoreductase (EC 1.1.1.100), encoded by ACIN5065_RS16500 or ACIN5065_RS20285 or ACIN5065_RS15315 or ACIN5065_RS15380 or ACIN5065_RS17285.
- 11-methyl-3-hydroxy-dodecanoyl-ACP -> 11-methyl-trans-dodec-2-enoyl-ACP + H2O in the cytosol. 11-methyl-3-hydroxy-dodecanoyl-ACP hydro-lyase (EC 4.2.1.59), no gene assigned.
- 11-methyl-trans-dodec-2-enoyl-ACP + H+ + NADH -> 11-methyl-dodecanoyl-ACP + NAD+ in the cytosol. 11-methyl-trans-dodec-2-enoyl-ACPNAD+ oxidoreductase (A-specific) (EC 1.3.1.9), encoded by ACIN5065_RS18880.
- 2-methylbutanoyl-ACP,2-methylbutyryl-ACP + H+ + Malonyl-[acyl-carrier protein] -> 4-methyl-3-oxo-hexanoyl-ACP + acyl carrier protein + CO2 in the cytosol. 4-methyl-3-oxo-hexanoyl-ACPmalonyl-[acyl-carrier-protein] C-acyltransferase (decarboxylating) (EC 2.3.1.41), encoded by ACIN5065_RS18430 and unknown gene.
- 4-methyl-3-oxo-hexanoyl-ACP + H+ + NADPH <-> 4-methyl-3-hydroxy-hexanoyl-ACP + NADP+ in the cytosol. 4-methyl-3-oxo-hexanoyl-ACPNADP+ oxidoreductase (EC 1.1.1.100), encoded by ACIN5065_RS20285 or ACIN5065_RS15315 or ACIN5065_RS15380 or ACIN5065_RS17285 or ACIN5065_RS16500.
- 4-methyl-3-hydroxy-hexanoyl-ACP -> 4-methyl-trans-hex-2-enoyl-ACP + H2O in the cytosol. 4-methyl-3-hydroxy-hexanoyl-ACP hydro-lyase (EC 4.2.1.59), no gene assigned.
- 4-methyl-trans-hex-2-enoyl-ACP + H+ + NADH -> 4-methyl-hexanoyl-ACP + NAD+ in the cytosol. 4-methyl-trans-hex-2-enoyl-ACPNAD+ oxidoreductase (A-specific) (EC 1.3.1.9), encoded by ACIN5065_RS18880.
- 4-methyl-hexanoyl-ACP + H+ + Malonyl-[acyl-carrier protein] -> 6-methyl-3-oxo-octanoyl-ACP + acyl carrier protein + CO2 in the cytosol. 4-methyl-hexanoyl-ACPmalonyl-[acyl-carrier-protein] C-acyltransferase (decarboxylating) (EC 2.3.1.41), encoded by unknown gene and ACIN5065_RS18430.
- 6-methyl-3-oxo-octanoyl-ACP + H+ + NADPH <-> 6-methyl-3-hydroxy-octanoyl-ACP + NADP+ in the cytosol. 6-methyl-3-oxo-octanoyl-ACPNADP+ oxidoreductase (EC 1.1.1.100), encoded by ACIN5065_RS16500 or ACIN5065_RS15315 or ACIN5065_RS20285 or ACIN5065_RS15380 or ACIN5065_RS17285.
- 6-methyl-3-hydroxy-octanoyl-ACP -> 6-methyl-trans-oct-2-enoyl-ACP + H2O in the cytosol. 6-methyl-3-hydroxy-octanoyl-ACP hydro-lyase (EC 4.2.1.59), no gene assigned.
- 6-methyl-trans-oct-2-enoyl-ACP + H+ + NADH -> 6-methyl-octanoyl-ACP + NAD+ in the cytosol. 6-methyl-trans-oct-2-enoyl-ACPNAD+ oxidoreductase (A-specific) (EC 1.3.1.9), encoded by ACIN5065_RS18880.
- 6-methyl-octanoyl-ACP + H+ + Malonyl-[acyl-carrier protein] -> 8-methyl-3-oxo-decanoyl-ACP + acyl carrier protein + CO2 in the cytosol. 6-methyl-octanoyl-ACPmalonyl-[acyl-carrier-protein] C-acyltransferase (decarboxylating) (EC 2.3.1.41), encoded by ACIN5065_RS18430 and unknown gene.
- 8-methyl-3-oxo-decanoyl-ACP + H+ + NADPH <-> 8-methyl-3-hydroxy-decanoyl-ACP + NADP+ in the cytosol. 8-methyl-3-oxo-decanoyl-ACPNADP+ oxidoreductase (EC 1.1.1.100), encoded by ACIN5065_RS16500 or ACIN5065_RS15380 or ACIN5065_RS17285 or ACIN5065_RS15315 or ACIN5065_RS20285.
- 8-methyl-3-hydroxy-decanoyl-ACP -> 8-methyl-trans-dec-2-enoyl-ACP + H2O in the cytosol. 8-methyl-3-hydroxy-decanoyl-ACP hydro-lyase (EC 4.2.1.59), no gene assigned.
- 8-methyl-trans-dec-2-enoyl-ACP + H+ + NADH -> 8-methyl-decanoyl-ACP + NAD+ in the cytosol. 8-methyl-trans-dec-2-enoyl-ACPNAD+ oxidoreductase (A-specific) (EC 1.3.1.9), encoded by ACIN5065_RS18880.
- 8-methyl-decanoyl-ACP + H+ + Malonyl-[acyl-carrier protein] -> 10-methyl-3-oxo-dodecanoyl-ACP + acyl carrier protein + CO2 in the cytosol. 8-methyl-decanoyl-ACPmalonyl-[acyl-carrier-protein] C-acyltransferase (decarboxylating) (EC 2.3.1.41), encoded by unknown gene and ACIN5065_RS18430.
- 10-methyl-3-oxo-dodecanoyl-ACP + H+ + NADPH <-> 10-methyl-3-hydroxy-dodecanoyl-ACP + NADP+ in the cytosol. 10-methyl-3-oxo-dodecanoyl-ACPNADP+ oxidoreductase (EC 1.1.1.100), encoded by ACIN5065_RS16500 or ACIN5065_RS15315 or ACIN5065_RS20285 or ACIN5065_RS15380 or ACIN5065_RS17285.
- 10-methyl-3-hydroxy-dodecanoyl-ACP -> 10-methyl-trans-dodec-2-enoyl-ACP + H2O in the cytosol. 10-methyl-3-hydroxy-dodecanoyl-ACP hydro-lyase (EC 4.2.1.59), no gene assigned.
- 10-methyl-trans-dodec-2-enoyl-ACP + H+ + NADH -> 10-methyl-dodecanoyl-ACP + NAD+ in the cytosol. 10-methyl-trans-dodec-2-enoyl-ACPNAD+ oxidoreductase (A-specific) (EC 1.3.1.9), encoded by ACIN5065_RS18880.
- 4-methyl-pentanoyl-ACP + H+ + Malonyl-[acyl-carrier protein] -> 6-methyl-3-oxo-heptanoyl-ACP + acyl carrier protein + CO2 in the cytosol. 4-methyl-pentanoyl-ACPmalonyl-[acyl-carrier-protein] C-acyltransferase (decarboxylating) (EC 2.3.1.41), encoded by unknown gene and ACIN5065_RS18430.
- 6-methyl-3-oxo-heptanoyl-ACP + H+ + NADPH <-> 6-methyl-3-hydroxy-heptanoyl-ACP + NADP+ in the cytosol. 6-methyl-3-oxo-heptanoyl-ACPNADP+ oxidoreductase (EC 1.1.1.100), encoded by ACIN5065_RS16500 or ACIN5065_RS15315 or ACIN5065_RS20285 or ACIN5065_RS17285 or ACIN5065_RS15380.
- Butyryl-ACP (n-C4:0ACP) + H+ + Malonyl-[acyl-carrier protein] -> 3-Oxohexanoyl-[acyl-carrier protein] + acyl carrier protein + CO2 in the cytosol. 3-oxoacyl-[acyl-carrier-protein] synthase (n-C6:0) (EC 2.3.1.41), encoded by (ACIN5065_RS18430 and unknown gene) or (ACIN5065_RS05065 or ACIN5065_RS16705).
- 3-Oxohexanoyl-[acyl-carrier protein] + H+ + NADPH <-> (R)-3-Hydroxyhexanoyl-[acyl-carrier protein] + NADP+ in the cytosol. 3-oxoacyl-[acyl-carrier-protein] reductase (n-C6:0) (EC 1.1.1.100), encoded by ACIN5065_RS16500 or ACIN5065_RS15380 or ACIN5065_RS17285 or ACIN5065_RS15315 or ACIN5065_RS20285.
- (R)-3-Hydroxyhexanoyl-[acyl-carrier protein] -> H2O + trans-Hex-2-enoyl-[acyl-carrier protein] in the cytosol. 3-hydroxyacyl-[acyl-carrier-protein] dehydratase (n-C6:0) (EC 4.2.1.59), no gene assigned.
- H+ + NADH + trans-Hex-2-enoyl-[acyl-carrier protein] -> Hexanoyl-ACP (n-C6:0ACP) + NAD+ in the cytosol. enoyl-[acyl-carrier-protein] reductase (NADH) (n-C6:0) (EC 1.3.1.9), encoded by ACIN5065_RS18880.
- H+ + Hexanoyl-ACP (n-C6:0ACP) + Malonyl-[acyl-carrier protein] -> 3-Oxooctanoyl-[acyl-carrier protein] + acyl carrier protein + CO2 in the cytosol. 3-oxoacyl-[acyl-carrier-protein] synthase (n-C8:0) (EC 2.3.1.41), encoded by (unknown gene and ACIN5065_RS18430) or (ACIN5065_RS16705 or ACIN5065_RS05065).
- 3-Oxooctanoyl-[acyl-carrier protein] + H+ + NADPH <-> (R)-3-Hydroxyoctanoyl-[acyl-carrier protein] + NADP+ in the cytosol. 3-oxoacyl-[acyl-carrier-protein] reductase (n-C8:0) (EC 1.1.1.100), encoded by ACIN5065_RS16500 or ACIN5065_RS15380 or ACIN5065_RS17285 or ACIN5065_RS20285 or ACIN5065_RS15315.
- (R)-3-Hydroxyoctanoyl-[acyl-carrier protein] -> H2O + trans-Oct-2-enoyl-[acyl-carrier protein] in the cytosol. 3-hydroxyacyl-[acyl-carrier-protein] dehydratase (n-C8:0) (EC 4.2.1.59), no gene assigned.
- H+ + NADH + trans-Oct-2-enoyl-[acyl-carrier protein] -> NAD+ + Octanoyl-ACP (n-C8:0ACP) in the cytosol. enoyl-[acyl-carrier-protein] reductase (NADH) (n-C8:0) (EC 1.3.1.9), encoded by ACIN5065_RS18880.
- 6-methyl-heptanoyl-ACP + H+ + Malonyl-[acyl-carrier protein] -> 8-methyl-3-oxo-nonanoyl-ACP + acyl carrier protein + CO2 in the cytosol. 6-methyl-heptanoyl-ACPmalonyl-[acyl-carrier-protein] C-acyltransferase (decarboxylating) (EC 2.3.1.41), encoded by unknown gene and ACIN5065_RS18430.
- 8-methyl-3-oxo-nonanoyl-ACP + H+ + NADPH <-> 8-methyl-3-hydroxy-nonanoyl-ACP + NADP+ in the cytosol. 8-methyl-3-oxo-nonanoyl-ACPNADP+ oxidoreductase (EC 1.1.1.100), encoded by ACIN5065_RS16500 or ACIN5065_RS15315 or ACIN5065_RS20285 or ACIN5065_RS17285 or ACIN5065_RS15380.
- 8-methyl-nonanoyl-ACP + H+ + Malonyl-[acyl-carrier protein] -> 10-methyl-3-oxo-undecanoyl-ACP + acyl carrier protein + CO2 in the cytosol. 8-methyl-nonanoyl-ACPmalonyl-[acyl-carrier-protein] C-acyltransferase (decarboxylating) (EC 2.3.1.41), encoded by unknown gene and ACIN5065_RS18430.
- 10-methyl-3-oxo-undecanoyl-ACP + H+ + NADPH <-> 10-methyl-3-hydroxy-undecanoyl-ACP + NADP+ in the cytosol. 10-methyl-3-oxo-undecanoyl-ACPNADP+ oxidoreductase (EC 1.1.1.100), encoded by ACIN5065_RS15380 or ACIN5065_RS17285 or ACIN5065_RS20285 or ACIN5065_RS15315 or ACIN5065_RS16500.
- Acetyl-ACP + H+ + Malonyl-[acyl-carrier protein] -> acyl carrier protein + Acetoacetyl-ACP + CO2 in the cytosol. beta-ketoacyl-ACP synthase (EC 2.3.1.41), encoded by (unknown gene and ACIN5065_RS18430) or (ACIN5065_RS05065 or ACIN5065_RS16705).
- Acetoacetyl-ACP + H+ + NADPH <-> (3R)-3-Hydroxyacyl-[acyl-carrier protein] + NADP+ in the cytosol. 3-oxoacyl-[acyl-carrier-protein] reductase (n-C4:0) (EC 1.1.1.100), encoded by ACIN5065_RS16500 or ACIN5065_RS15315 or ACIN5065_RS20285 or ACIN5065_RS15380 or ACIN5065_RS17285.
- (3R)-3-Hydroxyacyl-[acyl-carrier protein] -> But-2-enoyl-[acyl-carrier protein] + H2O in the cytosol. 3-hydroxyacyl-[acyl-carrier-protein] dehydratase (n-C4:0) (EC 4.2.1.59), no gene assigned.
- But-2-enoyl-[acyl-carrier protein] + H+ + NADH -> Butyryl-ACP (n-C4:0ACP) + NAD+ in the cytosol. enoyl-[acyl-carrier-protein] reductase (NADH) (n-C4:0) (EC 1.3.1.9), encoded by ACIN5065_RS18880.
- 12-methyl-trans-tridec-2-enoyl-ACP + H+ + NADH -> 12-methyl-tridecanoyl-ACP + NAD+ in the cytosol. 12-methyl-trans-tridec-2-enoyl-ACPNAD+ oxidoreductase (A-specific) (EC 1.3.1.9), encoded by ACIN5065_RS18880.
- 14-methyl-trans-pentadec-2-enoyl-ACP + H+ + NADH -> 14-methyl-pentadecanoyl-ACP + NAD+ in the cytosol. 14-methyl-trans-pentadec-2-enoyl-ACPNAD+ oxidoreductase (A-specific) (EC 1.3.1.9), encoded by ACIN5065_RS18880.
- H+ + NADH + trans-Hexadec-2-enoyl-[acyl-carrier protein] -> NAD+ + Palmitoyl-ACP (n-C16:0ACP) in the cytosol. enoyl-[acyl-carrier-protein] reductase (NADH) (n-C16:0) (EC 1.3.1.9), encoded by ACIN5065_RS18880.
- 4-methyl-trans-pent-2-enoyl-ACP + H+ + NADH -> 4-methyl-pentanoyl-ACP + NAD+ in the cytosol. 4-methyl-trans-pent-2-enoyl-ACPNAD+ oxidoreductase (A-specific) (EC 1.3.1.9), encoded by ACIN5065_RS18880.
- 6-methyl-trans-hept-2-enoyl-ACP + H+ + NADH -> 6-methyl-heptanoyl-ACP + NAD+ in the cytosol. 6-methyl-trans-hept-2-enoyl-ACPNAD+ oxidoreductase (A-specific) (EC 1.3.1.9), encoded by ACIN5065_RS18880.
- 8-methyl-trans-non-2-enoyl-ACP + H+ + NADH -> 8-methyl-nonanoyl-ACP + NAD+ in the cytosol. 8-methyl-trans-non-2-enoyl-ACPNAD+ oxidoreductase (A-specific) (EC 1.3.1.9), encoded by ACIN5065_RS18880.
- 2-Methylprop-2-enoyl-CoA + H2O -> (S)-3-Hydroxyisobutyryl-CoA in the cytosol. 3-hydroxyacyl-CoA dehydratase (3-hydroxyisobutyryl-CoA) (EC 4.2.1.17), encoded by ACIN5065_RS19995 or ACIN5065_RS18710 or ACIN5065_RS06655 or ACIN5065_RS05170 or ACIN5065_RS12095 or ACIN5065_RS15255.
- 2-methylcrotonoyl-CoA(4-) + H2O <-> (2S,3S)-3-hydroxy-2-methylbutanoyl-CoA(4-) in the cytosol. 2-Methylprop-2-enoyl-CoA (2-Methylbut-2-enoyl-CoA) (EC 4.2.1.17), encoded by (ACIN5065_RS18710 or ACIN5065_RS06655 or ACIN5065_RS19995 or ACIN5065_RS05170 or ACIN5065_RS15255 or ACIN5065_RS12095) or ACIN5065_RS10535.
- (2S,3S)-3-hydroxy-2-methylbutanoyl-CoA(4-) + NAD+ <-> 2-methylacetoacetyl-CoA(4-) + H+ + NADH in the cytosol. 3-hydroxyacyl-CoA dehydrogenase (2-Methylacetoacetyl-CoA) (EC 1.1.1.35), encoded by ACIN5065_RS10535 and (ACIN5065_RS16825 or ACIN5065_RS10535 or ACIN5065_RS12125 or ACIN5065_RS18050 or ACIN5065_RS19995).
- ATP + CoA + tetradecanoate (n-C14:0) -> AMP + Diphosphate + Tetradecanoyl-CoA (n-C14:0CoA) in the cytosol. Fatty-Acid- Coenzyme A Ligase (Tetradecanoate) (EC 6.2.1.3), encoded by ACIN5065_RS07630 or ACIN5065_RS12225 or ACIN5065_RS19535.
- ATP + CoA + Hexadecanoate (n-C16:0) -> AMP + Palmitoyl-CoA (n-C16:0CoA) + Diphosphate in the cytosol. C160 Fatty Acid Activation (EC 6.2.1.3), encoded by ACIN5065_RS12225 or ACIN5065_RS07630 or ACIN5065_RS19535.
- ATP + CoA + Hexadecenoate (n-C16:1) <-> AMP + Hexadecenoyl-CoA (n-C16:1CoA) + Diphosphate in the cytosol. Fatty-Acid- Coenzyme A Ligase (Hexadecenoate), encoded by ACIN5065_RS19535 or ACIN5065_RS07630 or ACIN5065_RS12225.
- ATP + CoA + octadecanoate (n-C18:0) -> AMP + Diphosphate + Stearoyl-CoA (n-C18:0CoA) in the cytosol. C180 Fatty Acid Activation (EC 6.2.1.3), encoded by ACIN5065_RS12225 or ACIN5065_RS07630 or ACIN5065_RS19535.
- ATP + CoA + octadecenoate (n-C18:1) -> AMP + Octadecenoyl-CoA (n-C18:1CoA) + Diphosphate in the cytosol. C181 Fatty Acid Activation (EC 6.2.1.3), encoded by ACIN5065_RS19535 or ACIN5065_RS07630 or ACIN5065_RS12225.
- ATP + CoA + Fatty acid (Anteiso-C15:0) <-> fa4coa,Anteiso-C15:0 CoA Anteisopentadecanoyl-CoA + AMP + Diphosphate in the cytosol. fatty-acid--CoA ligase (ANTEISO15) (EC 6.2.1.3), encoded by ACIN5065_RS19535 or ACIN5065_RS12225 or ACIN5065_RS07630.
- ATP + CoA + Fatty acid (Anteiso-C17:0) <-> fa12coa,Anteiso-C17:0 CoA Anteisoheptadecanoyl-CoA + AMP + Diphosphate in the cytosol. fatty-acid--CoA ligase (ANTEISO17) (EC 6.2.1.3), encoded by ACIN5065_RS19535 or ACIN5065_RS12225 or ACIN5065_RS07630.
- ATP + CoA + Fatty acid (Iso-C14:0) <-> AMP + fa1coa,Iso-C14:0 CoA Isotetradecanoyl-CoA + Diphosphate in the cytosol. fatty-acid--CoA ligase (ISO14) (EC 6.2.1.3), encoded by ACIN5065_RS07630 or ACIN5065_RS12225 or ACIN5065_RS19535.
- ATP + CoA + Fatty acid (Iso-C15:0) <-> AMP + fa3coa,Iso-C15:0 CoA Isopentadecanoyl-CoA + Diphosphate in the cytosol. fatty-acid--CoA ligase (ISO15) (EC 6.2.1.3), encoded by ACIN5065_RS12225 or ACIN5065_RS07630 or ACIN5065_RS19535.
- ATP + CoA + Fatty acid (iso-C16:0) <-> AMP + fa6coa,Iso-C16:0 CoA Isohexadecanoyl-CoA + Diphosphate in the cytosol. fatty-acid--CoA ligase (ISO16) (EC 6.2.1.3), encoded by ACIN5065_RS19535 or ACIN5065_RS07630 or ACIN5065_RS12225.
- ATP + CoA + Fatty acid (Iso-C17:0) <-> AMP + fa11coa, Iso-C17:0 CoA Isoheptadecanoyl-CoA + Diphosphate in the cytosol. fatty-acid--CoA ligase (ISO17) (EC 6.2.1.3), encoded by ACIN5065_RS19535 or ACIN5065_RS07630 or ACIN5065_RS12225.
- Acetoacetyl-CoA + H+ + NADH <-> (S)-3-hydroxybutanoyl-CoA(4-) + NAD+ in the cytosol. 3-hydroxyacyl-CoA dehydrogenase (acetoacetyl-CoA) (EC 1.1.1.35), encoded by ACIN5065_RS10535 and (ACIN5065_RS16825 or ACIN5065_RS12125 or ACIN5065_RS10535 or ACIN5065_RS18050 or ACIN5065_RS19995).
- (S)-3-hydroxybutanoyl-CoA(4-) <-> crotonoyl-CoA(4-) + H2O in the cytosol. 3-hydroxyacyl-CoA dehydratase (3-hydroxybutanoyl-CoA) (EC 4.2.1.17), encoded by ACIN5065_RS15255 or ACIN5065_RS12095 or ACIN5065_RS18710 or ACIN5065_RS06655 or ACIN5065_RS19995 or ACIN5065_RS05170.
- 3-Oxohexanoyl-CoA + H+ + NADH <-> (S)-3-Hydroxyhexanoyl-CoA + NAD+ in the cytosol. 3-hydroxyacyl-CoA dehydrogenase (3-oxohexanoyl-CoA) (EC 1.1.1.35), encoded by (ACIN5065_RS18050 or ACIN5065_RS19995 or ACIN5065_RS16825 or ACIN5065_RS10535 or ACIN5065_RS12125) and ACIN5065_RS10535.
- 3-Oxooctanoyl-CoA + H+ + NADH <-> (S)-3-Hydroxyoctanoyl-CoA + NAD+ in the cytosol. 3-hydroxyacyl-CoA dehydrogenase (3-oxooctanoyl-CoA) (EC 1.1.1.35), encoded by ACIN5065_RS10535 and (ACIN5065_RS12125 or ACIN5065_RS16825 or ACIN5065_RS10535 or ACIN5065_RS18050 or ACIN5065_RS19995).
- (S)-3-Hydroxyoctanoyl-CoA <-> H2O + trans-Oct-2-enoyl-CoA in the cytosol. 3-hydroxyacyl-CoA dehydratase (3-hydroxyoctanoyl-CoA) (EC 4.2.1.17), encoded by ACIN5065_RS12095 or ACIN5065_RS15255 or ACIN5065_RS05170 or ACIN5065_RS19995 or ACIN5065_RS06655 or ACIN5065_RS18710.
- H+ + NADH + trans-Oct-2-enoyl-CoA -> NAD+ + Octanoyl-CoA (n-C8:0CoA) in the cytosol. acyl-CoA dehydrogenase (octanoyl-CoA), reversed (EC 1.3.8.7, 1.3.8.8), encoded by ACIN5065_RS13255 or ACIN5065_RS05205 or ACIN5065_RS20220 or ACIN5065_RS05875 or ACIN5065_RS13815 or ACIN5065_RS09830.
- 3-Oxodecanoyl-CoA + H+ + NADH <-> (S)-3-Hydroxydecanoyl-CoA + NAD+ in the cytosol. 3-hydroxyacyl-CoA dehydrogenase (3-oxodecanoyl-CoA) (EC 1.1.1.35), encoded by (ACIN5065_RS18050 or ACIN5065_RS19995 or ACIN5065_RS16825 or ACIN5065_RS12125 or ACIN5065_RS10535) and ACIN5065_RS10535.
- (S)-3-Hydroxydecanoyl-CoA <-> trans-Dec-2-enoyl-CoA + H2O in the cytosol. 3-hydroxyacyl-CoA dehydratase (3-hydroxydecanoyl-CoA) (EC 4.2.1.17), encoded by ACIN5065_RS19995 or ACIN5065_RS06655 or ACIN5065_RS18710 or ACIN5065_RS05170 or ACIN5065_RS12095 or ACIN5065_RS15255.
- trans-Dec-2-enoyl-CoA + H+ + NADH -> Decanoyl-CoA (n-C10:0CoA) + NAD+ in the cytosol. acyl-CoA dehydrogenase (decanoyl-CoA), reversed (EC 1.3.8.7, 1.3.8.8), encoded by ACIN5065_RS13815 or ACIN5065_RS05875 or ACIN5065_RS09830 or ACIN5065_RS05205 or ACIN5065_RS13255 or ACIN5065_RS20220.
- 3-Oxododecanoyl-CoA + H+ + NADH <-> (S)-3-Hydroxydodecanoyl-CoA + NAD+ in the cytosol. 3-hydroxyacyl-CoA dehydrogenase (3-oxododecanoyl-CoA) (EC 1.1.1.35), encoded by ACIN5065_RS10535 and (ACIN5065_RS12125 or ACIN5065_RS16825 or ACIN5065_RS10535 or ACIN5065_RS18050 or ACIN5065_RS19995).
- (S)-3-Hydroxydodecanoyl-CoA <-> trans-Dodec-2-enoyl-CoA + H2O in the cytosol. 3-hydroxyacyl-CoA dehydratase (3-hydroxydodecanoyl-CoA) (EC 4.2.1.17), encoded by ACIN5065_RS15255 or ACIN5065_RS12095 or ACIN5065_RS18710 or ACIN5065_RS06655 or ACIN5065_RS19995 or ACIN5065_RS05170.
- trans-Dodec-2-enoyl-CoA + H+ + NADH -> Dodecanoyl-CoA (n-C12:0CoA) + NAD+ in the cytosol. acyl-CoA dehydrogenase (dodecanoyl-CoA), reversed (EC 1.3.8.7, 1.3.8.8), encoded by ACIN5065_RS09830 or ACIN5065_RS05875 or ACIN5065_RS13815 or ACIN5065_RS20220 or ACIN5065_RS13255 or ACIN5065_RS05205.
- 3-Oxotetradecanoyl-CoA + H+ + NADH <-> (S)-3-Hydroxytetradecanoyl-CoA + NAD+ in the cytosol. 3-hydroxyacyl-CoA dehydrogenase (3-oxotetradecanoyl-CoA) (EC 1.1.1.35), encoded by (ACIN5065_RS19995 or ACIN5065_RS18050 or ACIN5065_RS16825 or ACIN5065_RS10535 or ACIN5065_RS12125) and ACIN5065_RS10535.
- (S)-3-Hydroxytetradecanoyl-CoA <-> H2O + trans-Tetradec-2-enoyl-CoA in the cytosol. 3-hydroxyacyl-CoA dehydratase (3-hydroxytetradecanoyl-CoA) (EC 4.2.1.17), encoded by ACIN5065_RS06655 or ACIN5065_RS18710 or ACIN5065_RS19995 or ACIN5065_RS05170 or ACIN5065_RS15255 or ACIN5065_RS12095.
- H+ + NADH + trans-Tetradec-2-enoyl-CoA -> NAD+ + Tetradecanoyl-CoA (n-C14:0CoA) in the cytosol. acyl-CoA dehydrogenase (tetradecanoyl-CoA), reversed (EC 1.3.8.7, 1.3.8.8), encoded by ACIN5065_RS20220 or ACIN5065_RS13255 or ACIN5065_RS05205 or ACIN5065_RS09830 or ACIN5065_RS05875 or ACIN5065_RS13815.
- 3-oxopalmitoyl-CoA(4-) + H+ + NADH <-> (S)-3-Hydroxyhexadecanoyl-CoA + NAD+ in the cytosol. 3-hydroxyacyl-CoA dehydrogenase (3-oxohexadecanoyl-CoA) (EC 1.1.1.35), encoded by (ACIN5065_RS16825 or ACIN5065_RS10535 or ACIN5065_RS12125 or ACIN5065_RS18050 or ACIN5065_RS19995) and ACIN5065_RS10535.
- (S)-3-Hydroxyhexadecanoyl-CoA <-> H2O + trans-Hexadec-2-enoyl-CoA in the cytosol. 3-hydroxyacyl-CoA dehydratase (3-hydroxyhexadecanoyl-CoA) (EC 4.2.1.17), encoded by ACIN5065_RS18710 or ACIN5065_RS06655 or ACIN5065_RS19995 or ACIN5065_RS05170 or ACIN5065_RS15255 or ACIN5065_RS12095.
- H+ + trans-Hexadec-2-enoyl-CoA + NADH -> NAD+ + Palmitoyl-CoA (n-C16:0CoA) in the cytosol. acyl-CoA dehydrogenase (hexadecanoyl-CoA), irreversible (EC 1.3.8.7, 1.3.8.8), encoded by ACIN5065_RS20220 or ACIN5065_RS05205 or ACIN5065_RS13255 or ACIN5065_RS09830 or ACIN5065_RS13815 or ACIN5065_RS05875.
- (3S)-3-Hydroxyadipyl-CoA + NAD+ -> H+ + NADH + 3-Oxoadipyl-CoA in the cytosol. 3-hydroxyadipyl-CoA dehydrogenase (NADH) (EC 1.1.1.35), encoded by (ACIN5065_RS16825 or ACIN5065_RS12125 or ACIN5065_RS10535 or ACIN5065_RS19995 or ACIN5065_RS18050) and ACIN5065_RS10535.

Subsystem: Fatty acid synthesis